One subsystem of Path2Models BMID000000142748, a genome-scale metabolic model of Enterococcus hirae (strain ATCC 9790 / DSM 20160 / JCM 8729 / LMG 6399 / NBRC 3181 / NCIMB 6459 / NCDO 1258): 6 reactions and 9 genes.
The model assigns no subsystems; reactions are grouped by the KEGG pathway of their KEGG reaction, so a group may be only a fragment of its pathway. Arrows are two-way because the pipeline did not curate directions.

- D-xylulose 5-phosphate(2-) <=> L-ribulose 5-phosphate(2-) in the intracellular. L-ribulose-5-phosphate 4-epimerase (EC 5.1.3.4), encoded by EHR_13070.
- L-xylulose 5-phosphate(2-) <=> L-ribulose 5-phosphate(2-) in the intracellular. L-ribulose-5-phosphate 3-epimerase (EC 5.-.-.-, 5.1.3.1, 5.1.3.22), encoded by EHR_13075 or EHR_13080.
- H2O + UDP-D-glucose(2-) + 2 NAD(+) <=> 3 H(+) + 2 NADH(2-) + UDP-alpha-D-glucuronate(3-) in the intracellular. UDP-glucose:NAD+ 6-oxidoreductase (EC 1.1.1.22), encoded by EHR_08935.
- ascorbate + Protein N(pi)-phospho-L-histidine <=> Protein histidine + L-ascorbate-6-phosphate in the intracellular. R07671 (EC 2.7.1.69), encoded by EHR_13090 or EHR_13095 or EHR_13100.
- H2O + L-ascorbate-6-phosphate <=> H(+) + 3-dehydro-L-gulonate 6-phosphate in the intracellular. R07677 (EC 3.1.1.-), encoded by EHR_13105.
- H(+) + 3-dehydro-L-gulonate 6-phosphate <=> L-xylulose 5-phosphate(2-) + CO(2) in the intracellular. 3-dehydro-L-gulonate-6-phosphate carboxy-lyase (EC 4.1.1.85), encoded by EHR_13085.

Genes: EHR_13085, EHR_13070, EHR_13075, EHR_13080, EHR_08935, EHR_13090, EHR_13095, EHR_13100, EHR_13105

Subsystem: Ascorbate and aldarate metabolism